Peptide metabolism in Porphyromonas gingivalis A7436
Subsystem of AGORA2 Porphyromonas gingivalis A7436, a genome-scale metabolic model of Porphyromonas gingivalis A7436, version 2.01. It holds 18 reactions and 3 genes.
Reactions are grouped by the subsystem they have in other AGORA2 strains.

1. Hydrolysis of L-alanyl-L-aspartate, EC 3.4.11.23
   L-alanyl-L-aspartate + H2O <-> L-alanine + L-aspartate  (cytoplasm)
   Genes: Porphyromonas_gingivalis_A7436__.RAST.CDS.1954 or Porphyromonas_gingivalis_A7436__.RAST.CDS.1523 or Porphyromonas_gingivalis_A7436__.RAST.CDS.140

2. Hydrolysis of L-alanyl-L-glutamine, EC 3.4.11.23
   L-alanyl-L-glutamine + H2O <-> L-alanine + L-glutamine  (cytoplasm)
   Genes: Porphyromonas_gingivalis_A7436__.RAST.CDS.1954 or Porphyromonas_gingivalis_A7436__.RAST.CDS.1523 or Porphyromonas_gingivalis_A7436__.RAST.CDS.140

3. Hydrolysis of L-alanyl-L-glutamate, EC 3.4.11.23
   L-alanyl-L-glutamate + H2O <-> L-alanine + L-glutamate  (cytoplasm)
   Genes: Porphyromonas_gingivalis_A7436__.RAST.CDS.1954 or Porphyromonas_gingivalis_A7436__.RAST.CDS.1523 or Porphyromonas_gingivalis_A7436__.RAST.CDS.140

4. Hydrolysis of L-alanylglycine, EC 3.4.11.23
   L-alanylglycine + H2O <-> L-alanine + Glycine  (cytoplasm)
   Genes: Porphyromonas_gingivalis_A7436__.RAST.CDS.1954 or Porphyromonas_gingivalis_A7436__.RAST.CDS.1523 or Porphyromonas_gingivalis_A7436__.RAST.CDS.140

5. Hydrolysis of L-alanyl-L-histidine, EC 3.4.11.23
   L-alanyl-L-histidine + H2O <-> L-alanine + L-histidine  (cytoplasm)
   Genes: Porphyromonas_gingivalis_A7436__.RAST.CDS.1954 or Porphyromonas_gingivalis_A7436__.RAST.CDS.140 or Porphyromonas_gingivalis_A7436__.RAST.CDS.1523

6. Hydrolysis of L-alanyl-L-leucine, EC 3.4.11.23
   L-alanyl-L-leucine + H2O <-> L-alanine + L-leucine  (cytoplasm)
   Genes: Porphyromonas_gingivalis_A7436__.RAST.CDS.1954 or Porphyromonas_gingivalis_A7436__.RAST.CDS.140 or Porphyromonas_gingivalis_A7436__.RAST.CDS.1523

7. Hydrolysis of L-alanyl-L-threonine, EC 3.4.11.23
   L-alanyl-L-threonine + H2O <-> L-alanine + L-threonine  (cytoplasm)
   Genes: Porphyromonas_gingivalis_A7436__.RAST.CDS.1954 or Porphyromonas_gingivalis_A7436__.RAST.CDS.140 or Porphyromonas_gingivalis_A7436__.RAST.CDS.1523

8. Hydrolysis of L-methionyl-L-alanine, EC 3.4.11.23
   H2O + L-methionyl-L-alanine <-> L-alanine + L-methionine  (cytoplasm)
   Genes: Porphyromonas_gingivalis_A7436__.RAST.CDS.1954 or Porphyromonas_gingivalis_A7436__.RAST.CDS.1523 or Porphyromonas_gingivalis_A7436__.RAST.CDS.140

9. Hydrolysis of Glycyl-L-methionine, EC 3.4.11.23
   Glycyl-L-methionine + H2O <-> Glycine + L-methionine  (cytoplasm)
   Genes: Porphyromonas_gingivalis_A7436__.RAST.CDS.1954 or Porphyromonas_gingivalis_A7436__.RAST.CDS.140 or Porphyromonas_gingivalis_A7436__.RAST.CDS.1523

10. Hydrolysis of Glycyl-L-asparagine, EC 3.4.11.23
   Glycyl-L-asparagine + H2O <-> L-asparagine + Glycine  (cytoplasm)
   Genes: Porphyromonas_gingivalis_A7436__.RAST.CDS.1954 or Porphyromonas_gingivalis_A7436__.RAST.CDS.140 or Porphyromonas_gingivalis_A7436__.RAST.CDS.1523

11. Hydrolysis of Glycyl-L-aspartate, EC 3.4.11.23
   Glycyl-L-aspartate + H2O <-> L-aspartate + Glycine  (cytoplasm)
   Genes: Porphyromonas_gingivalis_A7436__.RAST.CDS.1954 or Porphyromonas_gingivalis_A7436__.RAST.CDS.140 or Porphyromonas_gingivalis_A7436__.RAST.CDS.1523

12. Hydrolysis of Glycyl-L-glutamine, EC 3.4.11.23
   Glycyl-L-glutamine + H2O <-> L-glutamine + Glycine  (cytoplasm)
   Genes: Porphyromonas_gingivalis_A7436__.RAST.CDS.1954 or Porphyromonas_gingivalis_A7436__.RAST.CDS.140 or Porphyromonas_gingivalis_A7436__.RAST.CDS.1523

13. Hydrolysis of Glycyl-L-glutamate, EC 3.4.11.23
   Glycyl-L-glutamate + H2O <-> L-glutamate + Glycine  (cytoplasm)
   Genes: Porphyromonas_gingivalis_A7436__.RAST.CDS.1954 or Porphyromonas_gingivalis_A7436__.RAST.CDS.1523 or Porphyromonas_gingivalis_A7436__.RAST.CDS.140

14. Hydrolysis of Glycylleucine, EC 3.4.11.2
   Glycylleucine + H2O <-> Glycine + L-leucine  (cytoplasm)
   Genes: Porphyromonas_gingivalis_A7436__.RAST.CDS.1954 or Porphyromonas_gingivalis_A7436__.RAST.CDS.140 or Porphyromonas_gingivalis_A7436__.RAST.CDS.1523

15. Hydrolysis of Glycylphenylalanine, EC 3.4.11.2
   Glycylphenylalanine + H2O <-> Glycine + L-phenylalanine  (cytoplasm)
   Genes: Porphyromonas_gingivalis_A7436__.RAST.CDS.1954 or Porphyromonas_gingivalis_A7436__.RAST.CDS.140 or Porphyromonas_gingivalis_A7436__.RAST.CDS.1523

16. Hydrolysis of Prolylglycine, EC 3.4.13.18
   Glycylproline + H2O <-> Glycine + L-proline  (cytoplasm)
   Genes: Porphyromonas_gingivalis_A7436__.RAST.CDS.1954 or Porphyromonas_gingivalis_A7436__.RAST.CDS.140 or Porphyromonas_gingivalis_A7436__.RAST.CDS.1523

17. Hydrolysis of Glycyl-L-tyrosine, EC 3.4.11.23
   Glycyl-L-tyrosine + H2O <-> Glycine + L-tyrosine  (cytoplasm)
   Genes: Porphyromonas_gingivalis_A7436__.RAST.CDS.1954 or Porphyromonas_gingivalis_A7436__.RAST.CDS.1523 or Porphyromonas_gingivalis_A7436__.RAST.CDS.140

18. Gly-Cys aminopeptidase
   Gly-Cys + H2O -> L-cysteine + Glycine  (cytoplasm)
   Genes: Porphyromonas_gingivalis_A7436__.RAST.CDS.1954 or Porphyromonas_gingivalis_A7436__.RAST.CDS.1523 or Porphyromonas_gingivalis_A7436__.RAST.CDS.140

Genes: Porphyromonas_gingivalis_A7436__.RAST.CDS.1954, Porphyromonas_gingivalis_A7436__.RAST.CDS.1523, Porphyromonas_gingivalis_A7436__.RAST.CDS.140